One subsystem of Path2Models BMID000000141593, a genome-scale metabolic model of Borrelia duttonii (strain Ly): 8 reactions and 6 genes.
The model assigns no subsystems; reactions are grouped by the KEGG pathway of their KEGG reaction, so a group may be only a fragment of its pathway. Arrows are two-way because the pipeline did not curate directions.

1. L-Glutamine amidohydrolase, EC 1.4.1.13, 1.4.7.1, 3.5.1.2, 3.5.1.38, 4.3.3.6, 6.3.5.4, 6.3.5.5
   H2O + L-glutamine zwitterion <-> NH4(+) + L-glutamate  (intracellular)

2. ATP:carbamate phosphotransferase, EC 2.7.2.2
   2 H(+) + carbamoyl phosphate(2-) + ADP <-> CO(2) + NH4(+) + ATP  (intracellular)
   Genes: BDU_857 or MetaCyc_GJ78_857_MONOMER

3. Carbon-dioxide:ammonia ligase (ADP-forming,carbamate-phosphorylating), EC 6.3.4.16
   3 H(+) + carbamoyl phosphate(2-) + 2 ADP + phosphate <-> CO(2) + NH4(+) + H2O + 2 ATP  (intracellular)
   Genes: BDU_857

4. L-Arginine iminohydrolase, EC 3.5.3.15, 3.5.3.6
   H2O + L-argininium(1+) <-> NH4(+) + L-citrulline zwitterion  (intracellular)
   Genes: BDU_854 or MetaCyc_GJ78_854_MONOMER

5. Carbamoyl-phosphate:L-ornithine carbamoyltransferase, EC 2.1.3.3
   H(+) + L-citrulline zwitterion + phosphate <-> L-ornithinium(1+) + carbamoyl phosphate(2-)  (intracellular)
   Genes: BDU_855 or MetaCyc_GJ78_855_MONOMER

6. L-Arginine,NADPH:oxygen oxidoreductase (nitric-oxide-forming), EC 1.14.13.165, 1.14.13.39
   4 H2O + 2 L-citrulline zwitterion + 2 nitric oxide + 3 NADP(+) <-> H(+) + 4 dioxygen + 3 NADPH + 2 L-argininium(1+)  (intracellular)
   Genes: BDU_854

7. 2-(Nomega-L-arginino)succinate arginine-lyase (fumarate-forming), EC 4.3.2.1
   L-argininium(1+) + fumarate(2-) <-> (N(omega)-L-arginino)succinate(1-)  (intracellular)

8. L-Citrulline:L-aspartate ligase (AMP-forming), EC 6.3.4.5
   H(+) + diphosphate(3-) + AMP + (N(omega)-L-arginino)succinate(1-) <-> L-citrulline zwitterion + ATP + L-aspartate(1-)  (intracellular)

Genes: BDU_857, MetaCyc_GJ78_857_MONOMER, BDU_855, MetaCyc_GJ78_855_MONOMER, BDU_854, MetaCyc_GJ78_854_MONOMER

Subsystem: Arginine and proline metabolism